One subsystem of AGORA2 Salmonella enterica subsp enterica serovar Agona str 40 E 08, a genome-scale metabolic model of Salmonella enterica subsp enterica serovar Agona str 40 E 08, version 2.01: 4 reactions and 9 genes.

1. geranyl-diphosphate diphosphate-lyase [(3R)-linalool-forming]
   Geranyl diphosphate + H2O ⇌ (3R)-Linalool + Diphosphate  (cytosol)
   Genes: WP_000424187.1 or SA40A_RS24230

2. geranial:NAD+ oxidoreductase
   H2O + NAD+ + trans-Citral ⇌ Geranic acid + 2 H+ + NADH  (cytosol)
   Genes: SA40A_RS16310 or WP_001289141.1 or WP_000799940.1

3. 3-hydroxy-5-methylhex-4-enoyl-CoA:NAD+ oxidoreductase
   3-Hydroxy-5-methylhex-4-enoyl-CoA + NAD+ ⇌ 5-Methyl-3-oxo-4-hexenoyl-CoA + H+ + NADH  (cytosol)
   Genes: SA40A_RS25555 or SA40A_RS09725

4. 3-hydroxy-3-(4-methylpent-3-en-1-yl)glutaryl-CoA acetate-lyase
   3-Hydroxy-3-(4-methylpent-3-en-1-yl)glutaryl-CoA ⇌ 7-Methyl-3-oxo-6-octenoyl-CoA + Acetate  (cytosol)
   Genes: WP_001029668.1 or SA40A_RS19180

Subsystem: Geraniol degradation